Nicotinate and nicotinamide metabolism in Ruminococcaceae bacterium P7
Subsystem of 1200751.0 (lanl/friendlyNets), a genome-scale metabolic model of Ruminococcaceae bacterium P7. It holds 11 reactions and 10 genes.
The model file names no subsystems; reactions are grouped by the subsystem or pathway that their identifiers have in BiGG, VMH, KEGG or MetaCyc, so a group may be only a fragment of its pathway.

1. Nicotinamide amidohydrolase (rxn00938_c0), EC 3.5.1.19, 3.5.1.4
   Nicotinamide + H2O → Niacin + NH3  (cytosol)
   Genes: SCX04307.1

2. nicotinic acid mononucleotide pyrophosphorylase (rxn08981_c0), EC 2.4.2.11, 6.3.4.21
   H2O + ATP + PRPP + Niacin → ADP + Phosphate + PPi + H+ + Nicotinate ribonucleotide  (cytosol)
   Genes: SCX26706.1

3. Nicotinamide-D-ribonucleotide amidohydrolase (rxn01669_c0), EC 3.5.1.42
   Nicotinamide ribonucleotide + H2O ⇌ Nicotinate ribonucleotide + NH3  (cytosol)
   Genes: SCX23869.1

4. Nicotinate D-ribonucleotide:diphosphate phosphoribosyltransferase (rxn01265_c0), EC 2.4.2.11
   PPi + Nicotinate ribonucleotide ⇌ PRPP + Niacin  (cytosol)
   Genes: SCX26706.1

5. Nicotinate-nucleotide:pyrophosphate phosphoribosyltransferase (carboxylating) (rxn02402_c0), EC 2.4.2.19
   H+ + PRPP + Quinolinate → CO2 + PPi + Nicotinate ribonucleotide  (cytosol)
   Genes: SCX18897.1

6. NAD+ phosphohydrolase (rxn00076_c0), EC 3.6.1.22, 3.6.1.9
   H2O + NAD → AMP + 2 H+ + Nicotinamide ribonucleotide  (cytosol)
   Genes: SCX27805.1

7. ATP:NAD+ 2'-phosphotransferase (rxn00077_c0), EC 2.7.1.23
   ATP + NAD → NADP + ADP + H+  (cytosol)
   Genes: SCX00061.1

8. L-aspartate:oxygen oxidoreductase (rxn00338_c0), EC 1.4.3.16
   O2 + L-Aspartate → H2O2 + H+ + Iminoaspartate  (cytosol)
   Genes: SCX18905.1

9. glycerone phosphate:iminosuccinate alkyltransferase (cyclizing) (rxn02988_c0), EC 2.5.1.72
   Glycerone-phosphate + Iminoaspartate → Quinolinate + 2 H2O + Phosphate  (cytosol)
   Genes: SCX14328.1 or SCX03669.1

10. deamido-NAD+:ammonia ligase (AMP-forming) (rxn00138_c0), EC 6.3.1.5, 6.3.5.1
   Deamido-NAD + ATP + NH3 → NAD + PPi + AMP + 2 H+  (cytosol)
   Genes: SCX23772.1

11. NADP+ 2'-phosphohydrolase (rxn00088_c0), EC 3.1.3.-, 3.1.3.2
   H2O + NADP → NAD + Phosphate  (cytosol)

Genes: SCX14328.1, SCX03669.1, SCX23869.1, SCX18897.1, SCX04307.1, SCX26706.1, SCX27805.1, SCX00061.1, SCX18905.1, SCX23772.1